One subsystem of 1121102.3 (emmamglass/ProbioticsAndWomensHealth), a genome-scale metabolic model of Campylobacter ureolyticus DSM 20703: 7 reactions and 10 genes.
The model file names no subsystems; reactions are grouped by the subsystem or pathway that their identifiers have in BiGG, VMH, KEGG or MetaCyc, so a group may be only a fragment of its pathway.
The model names genes by KEGG entries, such as mig:Metig_1207. These are probably homologs, not this organism's own genes.

- N2 + 16 H2O + 16 ATP + 8 Reducedferredoxin ⇌ H2 + 16 ADP + 16 Phosphate + 2 NH3 + 6 H+ + 8 Oxidizedferredoxin in the cytosol. reduced ferredoxin:dinitrogen oxidoreductase (ATP-hydrolysing) (EC 1.18.6.1), encoded by mig:Metig_1207 or mhw:ACT01_06160.
- R-CN + 2 H2O ⇌ NH3 + Carboxylic acid in the cytosol. Nitrile aminohydrolase (EC 3.5.5.1, 3.5.5.2, 3.5.5.5), encoded by cure:CUREO_0304.
- Hydroxylamine + NADH + 2 H+ → H2O + NAD + NH3 in the cytosol. Hydroxylamine Reductase (Nadh) (EC 1.7.1.10, 1.7.99.1), encoded by cure:CUREO_0770.
- 2 H2O + NH3 + 6 Cytochrome c3+ ⇌ 7 H+ + Nitrite + 6 Cytochrome c2+ in the cytosol. ammonia:ferricytochrome-c oxidoreductase (EC 1.7.2.2), encoded by cure:CUREO_0278 or cure:CUREO_0279.
- 3 NADH + 4 H+ + Nitrite → NH4OH + H2O + 3 NAD in the cytosol. ammonium-hydroxide:NADP+ oxidoreductase (EC 1.7.1.4), encoded by splu:LK06_009210.
- Ethylnitronate + FMNH2 + O2 + H+ ⇌ H2O + FMN + Acetaldehyde + Nitrite in the cytosol. ethylnitronate:oxygen 2-oxidoreductase (nitrite-forming) (EC 1.13.12.16), encoded by cure:CUREO_0942.
- Carbamate + ATP ⇌ ADP + Carbamoylphosphate in the cytosol. ATP:carbamate phosphotransferase (EC 2.7.2.2), encoded by haxi:HAALTHF_04080n or cure:CUREO_0087.

Genes: mig:Metig_1207, mhw:ACT01_06160, cure:CUREO_0304, splu:LK06_009210, cure:CUREO_0770, cure:CUREO_0278, cure:CUREO_0279, cure:CUREO_0942, haxi:HAALTHF_04080n, cure:CUREO_0087

Subsystem: Nitrogen metabolism